SRR9206004.asm1 (Gibbons-Lab/2021_microbiome_course_data): Mannan Metabolism
Organism: an organism or community that the file does not name
7 reactions and 1 gene.
The model file names no subsystems; reactions are grouped by the subsystem or pathway that their identifiers have in BiGG, VMH, KEGG or MetaCyc, so a group may be only a fragment of its pathway.

reaction | equation | compartment | EC | gene rule | PMID
Hydrolysis of galactomannan | Galactomannan(n=4 repeat units mannose, alpha-1,4 man) + 3 H2O => D-Galactose + 3 D-Mannose | cytosol | - | k141_27_16 | -
Hydrolysis of galactomannan | Galactomannan(n=6 repeat units mannose, alpha-1,4 man) + 5 H2O => 2 D-Galactose + 4 D-Mannose | cytosol | - | k141_27_16 | -
Hydrolysis of glucomannan | Glucomannan (n=4 repeat units, glc beta-1,4 man) + 3 H2O => D-Glucose + 3 D-Mannose | cytosol | - | k141_27_16 | -
Hydrolysis of glucomannan | Glucomannan (n=6 repeat units, glc beta-1,4 man) + 5 H2O => 2 D-Glucose + 4 D-Mannose | cytosol | - | k141_27_16 | -
Mannase | H2O + Mannotetraose => D-Mannose + Mannotriose (beta-1,4) | cytosol | - | k141_27_16 | -
Mannase | H2O + Mannotriose (beta-1,4) => D-Mannose + Mannobiose (beta-1,4) | cytosol | - | k141_27_16 | -
Mannase | H2O + Mannobiose (beta-1,4) => 2 D-Mannose | cytosol | - | k141_27_16 | -